Path2Models BMID000000142755: Naphthalene degradation
Organism: Mannheimia haemolytica USDA-ARS-USMARC-183
2 reactions and 1 gene.
The model assigns no subsystems; reactions are grouped by the KEGG pathway of their KEGG reaction, so a group may be only a fragment of its pathway. Arrows are two-way because the pipeline did not curate directions.

reaction | equation | compartment | EC | gene rule | PMID
MNXR16994_i: 1-hydroxymethylnaphthalene:NAD+ oxidoreductase | H(+) + NADH(2-) + 1-naphthaldehyde <=> (1-naphthyl)methanol + NAD(+) | intracellular | 1.1.1.1 | D650_8520 | -
MNXR12173_i: (2-naphthyl)methanol:NAD+ oxidoreductase | H(+) + NADH(2-) + 2-naphthaldehyde <=> (2-naphthyl)methanol + NAD(+) | intracellular | 1.1.1.1, 1.1.1.90 | D650_8520 | -